Cardiolipin Biosynthesis CL(18:1(9Z)/18:1(11Z)/22:5(7Z,10Z,13Z,16Z,19Z)/20:4(5Z,8Z,11Z,14Z)) (SMP0094497, PW095518)

Organism: Rattus norvegicus
Category: Metabolic

Steps
1. NADH + Dihydroxyacetone phosphate + Hydrogen Ion => NAD + Glycerol 3-phosphate; enzyme: Glycerol-3-phosphate dehydrogenase [NAD(+)], cytoplasmic (Gpd1l)
2. Oleoyl-CoA + Glycerol 3-phosphate => Coenzyme A + LPA(18:1(9Z)/0:0); enzyme: Glycerol-3-phosphate acyltransferase 2, mitochondrial (Gpat2)
3. LPA(18:1(9Z)/0:0) + cis-Vaccenoyl-CoA => Coenzyme A + PA(18:1(9Z)/18:1(11Z)); enzyme: 1-acylglycerol-3-phosphate O-acyltransferase 1
4. Transport: PA(18:1(9Z)/18:1(11Z)) [Mitochondrial Outer Membrane] => PA(18:1(9Z)/18:1(11Z)) [Mitochondrial Inner Membrane]
5. Cytidine triphosphate + PA(18:1(9Z)/18:1(11Z)) => CDP-DG(18:1(9Z)/18:1(11Z)) + Pyrophosphate; enzyme: Phosphatidate cytidylyltransferase (Cds2); EC 2.7.7.41
6. CDP-DG(18:1(9Z)/18:1(11Z)) + Glycerol 3-phosphate => Cytidine monophosphate + PGP(18:1(9Z)/18:1(11Z)); enzyme: CDP-diacylglycerol--glycerol-3-phosphate 3-phosphatidyltransferase (Pgs1); EC 2.7.8.5
7. Water + PGP(18:1(9Z)/18:1(11Z)) => PG(18:1(9Z)/18:1(11Z)) + Phosphate; enzyme: Phosphatidylglycerophosphatase and protein-tyrosine phosphatase 1 (Ptpmt1)
8. PG(18:1(9Z)/18:1(11Z)) + CDP-DG(22:5(7Z,10Z,13Z,16Z,19Z)/20:4(5Z,8Z,11Z,14Z)) => Cytidine monophosphate + CL(18:1(9Z)/18:1(11Z)/22:5(7Z,10Z,13Z,16Z,19Z)/20:4(5Z,8Z,11Z,14Z)); enzyme: Cardiolipin synthase (CMP-forming) (Crls1)

Linked pathways
Glycolysis via Dihydroxyacetone phosphate

Proteins
Phosphatidate cytidylyltransferase (Cds2, G3V8W2); Phosphatidylglycerophosphatase and protein-tyrosine phosphatase 1 (Ptpmt1, G3V7B6); CDP-diacylglycerol--glycerol-3-phosphate 3-phosphatidyltransferase (Pgs1, D4A5W8); Cardiolipin synthase (CMP-forming) (Crls1, Q5U2V5); Glycerol-3-phosphate dehydrogenase [NAD(+)] (Gpd1l, D3ZAP9); Glycerol-3-phosphate acyltransferase 2, mitochondrial (Gpat2, D3ZI76); 1-acylglycerol-3-phosphate O-acyltransferase 1

Metabolites
CDP-DG(18:1(9Z)/18:1(11Z)); CDP-DG(22:5(7Z,10Z,13Z,16Z,19Z)/20:4(5Z,8Z,11Z,14Z)); CL(18:1(9Z)/18:1(11Z)/22:5(7Z,10Z,13Z,16Z,19Z)/20:4(5Z,8Z,11Z,14Z)); Coenzyme A; Cytidine monophosphate; Cytidine triphosphate; Dihydroxyacetone phosphate; Glycerol 3-phosphate; Hydrogen Ion; LPA(18:1(9Z)/0:0); NAD; NADH; Oleoyl-CoA; PA(18:1(9Z)/18:1(11Z)); PG(18:1(9Z)/18:1(11Z)); PGP(18:1(9Z)/18:1(11Z)); Phosphate; Pyrophosphate; Water; cis-Vaccenoyl-CoA

Summary
Cardiolipin (CL) is an important component of the inner mitochondrial membrane where it constitutes about 20% of the total lipid composition. It is essential for the optimal function of numerous enzymes that are involved in mitochondrial energy metabolism (Wikipedia). Cardiolipin biosynthesis occurs mainly in the mitochondria, but there also exists an alternative synthesis route for CDP-diacylglycerol that takes place in the endoplasmic reticulum. This second route may supplement this pathway. All membrane-localized enzymes are coloured dark green in the image. First, dihydroxyacetone phosphate (or glycerone phosphate) from glycolysis is used by the cytosolic enzyme glycerol-3-phosphate dehydrogenase [NAD(+)] to synthesize sn-glycerol 3-phosphate. Second, the mitochondrial outer membrane enzyme glycerol-3-phosphate acyltransferase esterifies an acyl-group to the sn-1 position of sn-glycerol 3-phosphate to form 1-acyl-sn-glycerol 3-phosphate (lysophosphatidic acid or LPA). Third, the enzyme 1-acyl-sn-glycerol-3-phosphate acyltransferase converts LPA into phosphatidic acid (PA or 1,2-diacyl-sn-glycerol 3-phosphate) by esterifying an acyl-group to the sn-2 position of the glycerol backbone. PA is then transferred to the inner mitochondrial membrane to continue cardiolipin synthesis. Fourth, magnesium-dependent phosphatidate cytidylyltransferase catalyzes the conversion of PA into CDP-diacylglycerol. Fifth, CDP-diacylglycerol--glycerol-3-phosphate 3-phosphatidyltransferase synthesizes phosphatidylglycerophosphate (PGP). Sixth, phosphatidylglycerophosphatase and protein-tyrosine phosphatase dephosphorylates PGP to form phosphatidylglycerol (PG). Last, cardiolipin synthase catalyzes the synthesis of cardiolipin by transferring a phosphatidyl group from a second CDP-diacylglycerol to PG. It requires a divalent metal cation cofactor.